Pathway: Citrate cycle (TCA cycle) - Riemerella anatipestifer RA-CH-1
KEGG pathway rag00020
Organism: Riemerella anatipestifer RA-CH-1 (Prokaryotes > Bacteria > Bacteroidota > Riemerella)
Derived from the reference map by orthology, which does not show that the pathway is active here.
Class: Metabolism > Carbohydrate metabolism

[Citrate cycle (TCA cycle, Krebs cycle) (module M00009, complete in this genome)]
(1) Acetyl-CoA + Oxaloacetate <=> Citrate. Citrate + CoA <=> Acetyl-CoA + H2O + Oxaloacetate (R00351, EC 2.3.3.1). Catalysed by citrate synthase: B739_0996.
(2) Citrate <=> Isocitrate. Citrate <=> cis-Aconitate + H2O (R01325, EC 4.2.1.3). Catalysed by aconitate hydratase: B739_0039. Then: Isocitrate <=> cis-Aconitate + H2O (R01900, EC 4.2.1.3). Catalysed by aconitate hydratase: B739_0039. Alternatively: Citrate <=> Isocitrate (R01324, EC 4.2.1.3). Catalysed by aconitate hydratase: B739_0039.
(3) Isocitrate => 2-Oxoglutarate. Isocitrate + NADP+ <=> Oxalosuccinate + NADPH + H+ (R01899, EC 1.1.1.42). Catalysed by isocitrate dehydrogenase: B739_1889. Then: Oxalosuccinate <=> 2-Oxoglutarate + CO2 (R00268, EC 1.1.1.42). Catalysed by isocitrate dehydrogenase: B739_1889. Alternatively: Isocitrate + NADP+ <=> 2-Oxoglutarate + CO2 + NADPH + H+ (R00267, EC 1.1.1.42). Catalysed by isocitrate dehydrogenase: B739_1889.
(4) 2-Oxoglutarate + Enzyme N6-(lipoyl)lysine => [Dihydrolipoyllysine-residue succinyltransferase] S-succinyldihydrolipoyllysine. 2-Oxoglutarate + Thiamin diphosphate <=> 3-Carboxy-1-hydroxypropyl-ThPP + CO2 (R00621, EC 1.2.4.2). Catalysed by 2-oxoglutarate dehydrogenase E1 component: B739_1611. Then: 3-Carboxy-1-hydroxypropyl-ThPP + Enzyme N6-(lipoyl)lysine <=> [Dihydrolipoyllysine-residue succinyltransferase] S-succinyldihydrolipoyllysine + Thiamin diphosphate (R03316, EC 1.2.4.2). Catalysed by 2-oxoglutarate dehydrogenase E1 component: B739_1611. Alternatively: 2-Oxoglutarate + Enzyme N6-(lipoyl)lysine <=> [Dihydrolipoyllysine-residue succinyltransferase] S-succinyldihydrolipoyllysine + CO2 (R01700, EC 1.2.4.2). Catalysed by 2-oxoglutarate dehydrogenase E1 component: B739_1611.
(5) [Dihydrolipoyllysine-residue succinyltransferase] S-succinyldihydrolipoyllysine <=> Succinyl-CoA + Enzyme N6-(dihydrolipoyl)lysine. Succinyl-CoA + Enzyme N6-(dihydrolipoyl)lysine <=> CoA + [Dihydrolipoyllysine-residue succinyltransferase] S-succinyldihydrolipoyllysine (R02570, EC 2.3.1.61). Catalysed by 2-oxoglutarate dehydrogenase E2 component (dihydrolipoamide succinyltransferase): B739_1612, B739_1747.
(6) Enzyme N6-(dihydrolipoyl)lysine <=> Enzyme N6-(lipoyl)lysine. Enzyme N6-(dihydrolipoyl)lysine + NAD+ <=> Enzyme N6-(lipoyl)lysine + NADH + H+ (R07618, EC 1.8.1.4). Catalysed by dihydrolipoyl dehydrogenase: B739_1540, B739_1214.
(7) Succinyl-CoA <=> Succinate. ATP + Succinate + CoA <=> ADP + Orthophosphate + Succinyl-CoA (R00405, EC 6.2.1.5). Catalysed by succinyl-CoA synthetase alpha subunit: B739_1326; succinyl-CoA synthetase beta subunit: B739_0301.
(8) Succinate <=> Fumarate. Quinone + Succinate <=> Hydroquinone + Fumarate (R02164, EC 1.3.5.1). Catalysed by succinate dehydrogenase flavoprotein subunit: B739_1097; succinate dehydrogenase iron-sulfur subunit: B739_1098; succinate dehydrogenase cytochrome b subunit: B739_1096.
(9) Fumarate <=> (S)-Malate. (S)-Malate <=> Fumarate + H2O (R01082, EC 4.2.1.2). Catalysed by fumarate hydratase, class I: B739_0503.
(10) (S)-Malate <=> Oxaloacetate. (S)-Malate + NAD+ <=> Oxaloacetate + NADH + H+ (R00342, EC 1.1.1.37). Catalysed by malate dehydrogenase: B739_1252.

[Pyruvate oxidation, pyruvate => acetyl-CoA (module M00307, complete in this genome)]
(1) Pyruvate + Thiamin diphosphate => 2-(alpha-Hydroxyethyl)thiamine diphosphate. Pyruvate + Thiamin diphosphate <=> 2-(alpha-Hydroxyethyl)thiamine diphosphate + CO2 (R00014, EC 1.2.4.1). Catalysed by pyruvate dehydrogenase E1 component subunit alpha: B739_0109; pyruvate dehydrogenase E1 component subunit beta: B739_1350.
(2) 2-(alpha-Hydroxyethyl)thiamine diphosphate + Enzyme N6-(lipoyl)lysine <=> [Dihydrolipoyllysine-residue acetyltransferase] S-acetyldihydrolipoyllysine + Thiamin diphosphate (R03270, EC 1.2.4.1). Catalysed by pyruvate dehydrogenase E1 component subunit alpha: B739_0109; pyruvate dehydrogenase E1 component subunit beta: B739_1350.
(3) [Dihydrolipoyllysine-residue acetyltransferase] S-acetyldihydrolipoyllysine <=> Acetyl-CoA + Enzyme N6-(dihydrolipoyl)lysine. Acetyl-CoA + Enzyme N6-(dihydrolipoyl)lysine <=> CoA + [Dihydrolipoyllysine-residue acetyltransferase] S-acetyldihydrolipoyllysine (R02569, EC 2.3.1.12). Catalysed by pyruvate dehydrogenase E2 component (dihydrolipoyllysine-residue acetyltransferase): B739_0110.
  Alternative to steps 1-3: Pyruvate => Acetyl-CoA. Pyruvate + CoA + NAD+ <=> Acetyl-CoA + CO2 + NADH + H+ (R00209, EC 1.2.1.104). Catalysed by pyruvate dehydrogenase E1 component subunit alpha: B739_0109; pyruvate dehydrogenase E1 component subunit beta: B739_1350; dihydrolipoyl dehydrogenase: B739_1540, B739_1214; pyruvate dehydrogenase E2 component (dihydrolipoyllysine-residue acetyltransferase): B739_0110.
(4) Enzyme N6-(dihydrolipoyl)lysine <=> Enzyme N6-(lipoyl)lysine. Reaction R07618 (B739_1540, B739_1214), as in step 6 of module M00009.

[Further reactions]
  Oxaloacetate => Phosphoenolpyruvate. ATP + Oxaloacetate <=> ADP + Phosphoenolpyruvate + CO2 (R00341, EC 4.1.1.49). Catalysed by phosphoenolpyruvate carboxykinase (ATP): B739_0784.

[Modules complete in this genome]
  Citrate cycle, first carbon oxidation, oxaloacetate => 2-oxoglutarate (M00010)
  Citrate cycle, second carbon oxidation, 2-oxoglutarate => oxaloacetate (M00011)
  Gluconeogenesis, oxaloacetate => fructose-6P (M00003)
  Citrate cycle (TCA cycle, Krebs cycle) (M00009)
  Pyruvate oxidation, pyruvate => acetyl-CoA (M00307)
